One subsystem of MAG9 (Sahak212/metabolic_models), a genome-scale metabolic model of an organism or community that the file does not name: 49 reactions and 5 genes.

reaction | equation | compartment | EC | gene rule | PMID
Butyryl-[acyl-carrier protein]:malonyl-CoA C-acyltransferase(decarboxylating, oxoacyl- and enoyl-reducing) | H+ + NADH + But-2-enoyl-[acyl-carrier protein] => NAD + Butyryl-ACP | cytosol | 1.3.1.9 | contig_201_pilon_pilon_773542_772019 or contig_201_pilon_pilon_734694_735593 | -
butyryl-[acyl-carrier protein]:malonyl-[acyl-carrier-protein] C-acyltransferase (decarboxylating) | H+ + Butyryl-ACP + Malonyl-acyl-carrierprotein- => CO2 + 3-Oxohexanoyl-[acp] + ACP | cytosol | 2.3.1.179, 2.3.1.41 | contig_201_pilon_pilon_773542_772019 or contig_201_pilon_pilon_737302_738534 or contig_201_pilon_pilon_733702_734673 | -
(3R)-3-Hydroxyhexanoyl-[acyl-carrier-protein]:NADP+ oxidoreductase | NADP + D-3-Hydroxyhexanoyl-[acp] <=> H+ + NADPH + 3-Oxohexanoyl-[acp] | cytosol | 2.3.1.86 | contig_201_pilon_pilon_773542_772019 or contig_201_pilon_pilon_736558_737271 | -
Dodecanoyl-[acyl-carrier protein]:malonyl-CoA C-acyltransferase(decarboxylating, oxoacyl- and enoyl-reducing) | H+ + NADH + (2E)-Dodecenoyl-[acp] => NAD + Dodecanoyl-ACP | cytosol | 1.3.1.9 | contig_201_pilon_pilon_773542_772019 or contig_201_pilon_pilon_734694_735593 | -
dodecanoyl-[acyl-carrier-protein]:malonyl-[acyl-carrier-protein] C-acyltransferase (decarboxylating) | H+ + Dodecanoyl-ACP + Malonyl-acyl-carrierprotein- => CO2 + 3-oxotetradecanoyl-acp + ACP | cytosol | 2.3.1.179, 2.3.1.41 | contig_201_pilon_pilon_773542_772019 or contig_201_pilon_pilon_737302_738534 or contig_201_pilon_pilon_733702_734673 | -
(3R)-3-Hydroxytetradecanoyl-[acyl-carrier-protein]:NADP+ oxidoreductase | NADP + HMA <=> H+ + NADPH + 3-oxotetradecanoyl-acp | cytosol | 2.3.1.86 | contig_201_pilon_pilon_773542_772019 or contig_201_pilon_pilon_736558_737271 | -
(3R)-3-Hydroxybutanoyl-[acyl-carrier-protein] hydro-lyase | D-3-Hydroxyhexanoyl-[acp] <=> H2O + (2E)-Hexenoyl-[acp] | cytosol | 2.3.1.86 | contig_201_pilon_pilon_773542_772019 | -
Hexanoyl-[acyl-carrier protein]:malonyl-CoA C-acyltransferase(decarboxylating, oxoacyl- and enoyl-reducing) | H+ + NADH + (2E)-Hexenoyl-[acp] => NAD + Hexanoyl-ACP | cytosol | 1.3.1.9 | contig_201_pilon_pilon_773542_772019 or contig_201_pilon_pilon_734694_735593 | -
hexanoyl-[acyl-carrier protein]:malonyl-[acyl-carrier-protein] C-acyltransferase (decarboxylating) | H+ + Hexanoyl-ACP + Malonyl-acyl-carrierprotein- => CO2 + 3-oxooctanoyl-acp + ACP | cytosol | 2.3.1.179, 2.3.1.41 | contig_201_pilon_pilon_773542_772019 or contig_201_pilon_pilon_737302_738534 or contig_201_pilon_pilon_733702_734673 | -
(3R)-3-Hydroxyoctanoyl-[acyl-carrier-protein]:NADP+ oxidoreductase | NADP + (R)-3-Hydroxyoctanoyl-[acyl-carrier protein] <=> H+ + NADPH + 3-oxooctanoyl-acp | cytosol | 2.3.1.86 | contig_201_pilon_pilon_773542_772019 or contig_201_pilon_pilon_736558_737271 | -
(3R)-3-Hydroxypalmitoyl-[acyl-carrier-protein] hydro-lyase | R-3-hydroxypalmitoyl-acyl-carrierprotein- <=> H2O + (2E)-Hexadecenoyl-[acp] | cytosol | 2.3.1.86 | contig_201_pilon_pilon_773542_772019 | -
Hexadecanoyl-[acyl-carrier protein]:malonyl-CoA C-acyltransferase(decarboxylating, oxoacyl- and enoyl-reducing) | H+ + NADH + (2E)-Hexadecenoyl-[acp] => NAD + hexadecanoyl-acp | cytosol | 1.3.1.9 | contig_201_pilon_pilon_773542_772019 or contig_201_pilon_pilon_734694_735593 | -
trans hexadecenoyl-[acp] reductase | H+ + NADH + (2E)-Hexadecenoyl-[acp] => NAD + Palmitoyl-ACP | cytosol | 1.3.1.9 | contig_201_pilon_pilon_734694_735593 | -
3-oxoacyl-[acyl-carrier-protein] synthase (n-C18:0) | H+ + Malonyl-acyl-carrierprotein- + Palmitoyl-ACP => CO2 + ACP + 3-Oxooctadecanoyl-[acyl-carrier protein] | cytosol | 2.3.1.179, 2.3.1.41 | contig_201_pilon_pilon_737302_738534 | -
3-oxoacyl-[acyl-carrier-protein] reductase (n-C18:0) | H+ + NADPH + 3-Oxooctadecanoyl-[acyl-carrier protein] <=> NADP + R-3-Hydroxyoctadecanoyl-acyl-carrierprotein- | cytosol | 1.1.1.100 | contig_201_pilon_pilon_736558_737271 | -
(3R)-3-Hydroxybutanoyl-[acyl-carrier-protein] hydro-lyase | (R)-3-Hydroxyoctanoyl-[acyl-carrier protein] => H2O + (2E)-Octenoyl-[acp] | cytosol | 2.3.1.86 | contig_201_pilon_pilon_773542_772019 | -
Octanoyl-[acyl-carrier protein]:malonyl-CoA C-acyltransferase(decarboxylating, oxoacyl- and enoyl-reducing) | H+ + NADH + (2E)-Octenoyl-[acp] => NAD + Octanoyl-ACP | cytosol | 1.3.1.9 | contig_201_pilon_pilon_773542_772019 or contig_201_pilon_pilon_734694_735593 | -
Octanoyl-[acyl-carrier protein]:malonyl-[acyl-carrier-protein] C-acyltransferase (decarboxylating) | H+ + Octanoyl-ACP + Malonyl-acyl-carrierprotein- => CO2 + 3-oxodecanoyl-acp + ACP | cytosol | 2.3.1.179, 2.3.1.41 | contig_201_pilon_pilon_773542_772019 or contig_201_pilon_pilon_737302_738534 or contig_201_pilon_pilon_733702_734673 | -
(3R)-3-Hydroxydecanoyl-[acyl-carrier-protein]:NADP+ oxidoreductase | H+ + NADPH + 3-oxodecanoyl-acp => NADP + (R)-3-Hydroxydecanoyl-[acyl-carrier protein] | cytosol | 2.3.1.86 | contig_201_pilon_pilon_773542_772019 or contig_201_pilon_pilon_736558_737271 | -
(3R)-3-Hydroxybutanoyl-[acyl-carrier-protein] hydro-lyase | (R)-3-Hydroxydecanoyl-[acyl-carrier protein] <=> H2O + (2E)-Decenoyl-[acp] | cytosol | 2.3.1.86 | contig_201_pilon_pilon_773542_772019 | -
Decanoyl-[acyl-carrier protein]:malonyl-CoA C-acyltransferase(decarboxylating, oxoacyl- and enoyl-reducing) | H+ + NADH + (2E)-Decenoyl-[acp] => NAD + Decanoyl-ACP | cytosol | 1.3.1.9 | contig_201_pilon_pilon_773542_772019 or contig_201_pilon_pilon_734694_735593 | -
Decanoyl-[acyl-carrier protein]:malonyl-[acyl-carrier-protein] C-acyltransferase (decarboxylating) | H+ + Decanoyl-ACP + Malonyl-acyl-carrierprotein- => CO2 + 3-oxododecanoyl-acp + ACP | cytosol | 2.3.1.179, 2.3.1.41 | contig_201_pilon_pilon_773542_772019 or contig_201_pilon_pilon_737302_738534 or contig_201_pilon_pilon_733702_734673 | -
(3R)-3-Hydroxydodecanoyl-[acyl-carrier-protein]:NADP+ oxidoreductase | NADP + D-3-Hydroxydodecanoyl-[acp] <=> H+ + NADPH + 3-oxododecanoyl-acp | cytosol | 2.3.1.86 | contig_201_pilon_pilon_773542_772019 or contig_201_pilon_pilon_736558_737271 | -
(3R)-3-Hydroxypalmitoyl-[acyl-carrier-protein] hydro-lyase | HMA <=> H2O + (2E)-Tetradecenoyl-[acp] | cytosol | 2.3.1.86 | contig_201_pilon_pilon_773542_772019 | -
Tetradecanoyl-[acyl-carrier protein]:malonyl-CoA C-acyltransferase(decarboxylating, oxoacyl- and enoyl-reducing) | H+ + NADH + (2E)-Tetradecenoyl-[acp] => NAD + Myristoyl-ACP | cytosol | 1.3.1.9 | contig_201_pilon_pilon_773542_772019 or contig_201_pilon_pilon_734694_735593 | -
Tetradecanoyl-[acyl-carrier protein]:malonyl-[acyl-carrier-protein] C-acyltransferase (decarboxylating) | H+ + Myristoyl-ACP + Malonyl-acyl-carrierprotein- => CO2 + 3-oxohexadecanoyl-acp + ACP | cytosol | 2.3.1.179, 2.3.1.41 | contig_201_pilon_pilon_773542_772019 or contig_201_pilon_pilon_737302_738534 or contig_201_pilon_pilon_733702_734673 | -
(3R)-3-Hydroxypalmitoyl-[acyl-carrier-protein]:NADP+ oxidoreductase | NADP + R-3-hydroxypalmitoyl-acyl-carrierprotein- <=> H+ + NADPH + 3-oxohexadecanoyl-acp | cytosol | 2.3.1.86 | contig_201_pilon_pilon_773542_772019 or contig_201_pilon_pilon_736558_737271 | -
(3R)-3-Hydroxybutanoyl-[acyl-carrier protein]:NADP+ oxidoreductase | NADP + (R)-3-Hydroxybutanoyl-[acyl-carrier protein] <=> H+ + NADPH + Acetoacetyl-ACP | cytosol | 2.3.1.86 | contig_201_pilon_pilon_773542_772019 or contig_201_pilon_pilon_736558_737271 | -
acyl-[acyl-carrier-protein]:NAD+ oxidoreductase | H+ + NADH + trans-2,3-Dehydroacyl-[acyl-carrier protein] => NAD + Acyl-[acyl-carrier protein] | cytosol | 1.3.1.9 | contig_201_pilon_pilon_734694_735593 | -
rxn07579 | H+ + NADH + (2E)-Octadecenoyl-[acp] => NAD + Stearoyl-[acyl-carrier protein] | cytosol | 1.3.1.9 | contig_201_pilon_pilon_734694_735593 | -
3-oxoacyl-[acyl-carrier-protein] synthase (n-C12:1) | H+ + Malonyl-acyl-carrierprotein- + cis-dec-3-enoyl-[acyl-carrier protein] => CO2 + ACP + 3-oxo-cis-dodec-5-enoyl-[acyl-carrier protein] | cytosol | 2.3.1.179, 2.3.1.41 | contig_201_pilon_pilon_737302_738534 | -
3-oxoacyl-[acyl-carrier-protein] reductase (n-C12:1) | H+ + NADPH + 3-oxo-cis-dodec-5-enoyl-[acyl-carrier protein] <=> NADP + (R)-3-hydroxy-cis-dodec-5-enoyl-[acyl-carrier protein] | cytosol | 1.1.1.100 | contig_201_pilon_pilon_736558_737271 | -
enoyl-[acyl-carrier-protein] reductase (NADH) (n-C12:1) | H+ + NADH + trans-3-cis-5-dodecenoyl-[acyl-carrier protein] <=> NAD + cis-dodec-5-enoyl-[acyl-carrier protein] | cytosol | 1.3.1.9 | contig_201_pilon_pilon_734694_735593 | -
3-oxoacyl-[acyl-carrier-protein] synthase (n-C14:1) | H+ + Malonyl-acyl-carrierprotein- + cis-dodec-5-enoyl-[acyl-carrier protein] => CO2 + ACP + 3-oxo-cis-myristol-7-eoyl-[acyl-carrier protein] | cytosol | 2.3.1.179, 2.3.1.41 | contig_201_pilon_pilon_737302_738534 | -
3-oxoacyl-[acyl-carrier-protein] reductase (n-C14:1) | H+ + NADPH + 3-oxo-cis-myristol-7-eoyl-[acyl-carrier protein] <=> NADP + (R)-3-hydroxy-cis-myristol-7-eoyl-[acyl-carrier protein] | cytosol | 1.1.1.100 | contig_201_pilon_pilon_736558_737271 | -
enoyl-[acyl-carrier-protein] reductase (NADH) (n-C14:1) | H+ + NADH + trans-3-cis-7-myristoleoyl-[acyl-carrier protein] <=> NAD + Tetradecenoyl-ACP | cytosol | 1.3.1.9 | contig_201_pilon_pilon_734694_735593 | -
3-oxoacyl-[acyl-carrier-protein] synthase (n-C16:1) | H+ + Malonyl-acyl-carrierprotein- + Tetradecenoyl-ACP => CO2 + ACP + 3-oxo-cis-palm-9-eoyl-[acyl-carrier protein] | cytosol | 2.3.1.179, 2.3.1.41 | contig_201_pilon_pilon_737302_738534 | -
3-oxoacyl-[acyl-carrier-protein] reductase (n-C16:1) | H+ + NADPH + 3-oxo-cis-palm-9-eoyl-[acyl-carrier protein] <=> NADP + (R)-3-hydroxy-cis-palm-9-eoyl-[acyl-carrier protein] | cytosol | 1.1.1.100 | contig_201_pilon_pilon_736558_737271 | -
enoyl-[acyl-carrier-protein] reductase (NADH) (n-C16:1) | H+ + NADH + trans-3-cis-9-palmitoleoyl-[acyl-carrier protein] <=> NAD + Hexadecenoyl-ACP | cytosol | 1.3.1.9 | contig_201_pilon_pilon_734694_735593 | -
3-oxoacyl-[acyl-carrier-protein] synthase (n-C18:1) | H+ + Malonyl-acyl-carrierprotein- + Hexadecenoyl-ACP => CO2 + ACP + 3-oxo-cis-vacc-11-enoyl-[acyl-carrier protein] | cytosol | 2.3.1.179, 2.3.1.41 | contig_201_pilon_pilon_737302_738534 | -
3-oxoacyl-[acyl-carrier-protein] reductase (n-C18:1) | H+ + NADPH + 3-oxo-cis-vacc-11-enoyl-[acyl-carrier protein] <=> NADP + (R)-3-hydroxy-cis-vacc-11-enoyl-[acyl-carrier protein] | cytosol | 1.1.1.100 | contig_201_pilon_pilon_736558_737271 | -
enoyl-[acyl-carrier-protein] reductase (NADH) (n-C18:1) | H+ + NADH + trans-3-cis-11-vacceoyl-[acyl-carrier protein] <=> NAD + Octadecenoyl-ACP | cytosol | 1.3.1.9 | contig_201_pilon_pilon_734694_735593 | -
b-ketoacyl synthetase (Iso-C14:0) | 12 H+ + 8 NADPH + 4 Malonyl-acyl-carrierprotein- + Iso-C6:0 ACP => 4 H2O + 4 CO2 + 8 NADP + 4 ACP + Iso-C14:0 ACP | cytosol | 2.3.1.179, 2.3.1.41 | contig_201_pilon_pilon_737302_738534 | -
b-ketoacyl synthetase (Iso-C15:0) | 12 H+ + 8 NADPH + 4 Malonyl-acyl-carrierprotein- + Iso-C7:0 ACP => 4 H2O + 4 CO2 + 8 NADP + 4 ACP + iso-C15:0 ACP | cytosol | 2.3.1.179, 2.3.1.41 | contig_201_pilon_pilon_737302_738534 | -
b-ketoacyl synthetase (C15:0) | 15 H+ + 10 NADPH + 5 Malonyl-acyl-carrierprotein- + Fatty Acid (n-C5:0 ACP) => 5 H2O + 5 CO2 + 10 NADP + 5 ACP + pentadecanoyl-ACP (n-C15:0ACP) | cytosol | 2.3.1.179, 2.3.1.41 | contig_201_pilon_pilon_737302_738534 | -
b-ketoacyl synthetase (Iso-C16:0) | 15 H+ + 10 NADPH + 5 Malonyl-acyl-carrierprotein- + Iso-C6:0 ACP => 5 H2O + 5 CO2 + 10 NADP + 5 ACP + Iso-C16:0 ACP | cytosol | 2.3.1.179, 2.3.1.41 | contig_201_pilon_pilon_737302_738534 | -
b-ketoacyl synthetase (C17:0) | 18 H+ + 12 NADPH + 6 Malonyl-acyl-carrierprotein- + Fatty Acid (n-C5:0 ACP) => 6 H2O + 6 CO2 + 12 NADP + 6 ACP + heptadecanoyl-ACP (n-C17:0ACP) | cytosol | 2.3.1.179, 2.3.1.41 | contig_201_pilon_pilon_737302_738534 | -
MALONYL-ACPDECARBOX-RXN | H+ + Malonyl-acyl-carrierprotein- => CO2 + Acetyl-ACP | cytosol | 2.3.1.179, 2.3.1.41 | contig_201_pilon_pilon_737302_738534 | -
Acyl-[acyl-carrier-protein]:malonyl-[acyl-carrier-protein] C-acyltransferase (decarboxylating) | H+ + Malonyl-acyl-carrierprotein- + Acetyl-ACP => CO2 + Acetoacetyl-ACP + ACP | cytosol | 2.3.1.179, 2.3.1.41 | contig_201_pilon_pilon_773542_772019 or contig_201_pilon_pilon_737302_738534 or contig_201_pilon_pilon_733702_734673 | -

Genes: contig_201_pilon_pilon_773542_772019, contig_201_pilon_pilon_734694_735593, contig_201_pilon_pilon_736558_737271, contig_201_pilon_pilon_737302_738534, contig_201_pilon_pilon_733702_734673

Subsystem: oleate biosynthesis IV (anaerobic)